One subsystem of 382_genome (pavan-kumar-s/community_modelling), a genome-scale metabolic model of an organism or community that the file does not name: 7 reactions and 5 genes.

reaction | equation | compartment | EC | gene rule | PMID
5,10-methylenetetrahydrofolate:NADP+ oxidoreductase | NADP + 5-10-Methylenetetrahydrofolate <-> NADPH + 5-10-Methenyltetrahydrofolate | cytosol | 1.5.1.5 | NODE_1_3842645_3841794 | -
5,10-Methenyltetrahydrofolate 5-hydrolase(decyclizing) | H2O + 5-10-Methenyltetrahydrofolate <-> H+ + 10-Formyltetrahydrofolate | cytosol | 3.5.4.9 | NODE_1_3842645_3841794 | -
5-methyltetrahydrofolate:NADP+ oxidoreductase | H+ + NADPH + 5-10-Methylenetetrahydrofolate -> NADP + 5-Methyltetrahydrofolate | cytosol | 1.5.1.20, 1.1.1.171 | NODE_1_2717948_2718835 | -
5-methyltetrahydrofolate:NAD+ oxidoreductase | H+ + NADH + 5-10-Methylenetetrahydrofolate -> NAD + 5-Methyltetrahydrofolate | cytosol | 1.5.1.20, 1.1.1.171 | NODE_1_2717948_2718835 | -
formate dehydrogenase (ferredoxin) | H+ + CO2 + 2 Reducedferredoxin -> Formate + 2 Oxidizedferredoxin | cytosol | 1.17.99.7 | NODE_1_2906659_2904533 and (NODE_1_100478_98322 or NODE_1_852454_849971) | -
Formate:tetrahydrofolate ligase (ADP-forming) | ATP + Formate + Tetrahydrofolate -> Phosphate + ADP + 10-Formyltetrahydrofolate | cytosol | 6.3.4.3 | - | -
formate dehydrogenase (hydrogenase) | H+ + Formate -> CO2 + H2 | cytosol | 1.17.99.7 | NODE_1_2906659_2904533 and (NODE_1_100478_98322 or NODE_1_852454_849971) | -

Subsystem: LWP-GS